Pathway: Biosynthesis of nucleotide sugars - Pectobacterium parmentieri SCC3193
KEGG pathway pec01250
Organism: Pectobacterium parmentieri SCC3193 (Prokaryotes > Bacteria > Enterobacteria > Pectobacterium)
Derived from the reference map by orthology, which does not show that the pathway is active here.
Class: Pathway map

## UDP-MurNAc biosynthesis, Fru-6P => UDP-MurNAc (module M00995, complete in this genome)
1) D-Fructose 6-phosphate => D-Glucosamine 6-phosphate. L-Glutamine + D-Fructose 6-phosphate <=> L-Glutamate + D-Glucosamine 6-phosphate (R00768, EC 2.6.1.16). Catalysed by glutamine---fructose-6-phosphate transaminase (isomerizing): W5S_4750.
2) D-Glucosamine 6-phosphate => alpha-D-Glucosamine 1-phosphate. alpha-D-Glucosamine 1-phosphate <=> D-Glucosamine 6-phosphate (R02060, EC 5.4.2.10). Catalysed by phosphoglucosamine mutase: W5S_0704.
3) alpha-D-Glucosamine 1-phosphate => N-Acetyl-alpha-D-glucosamine 1-phosphate. Acetyl-CoA + alpha-D-Glucosamine 1-phosphate <=> CoA + N-Acetyl-alpha-D-glucosamine 1-phosphate (R05332, EC 2.3.1.157). Catalysed by bifunctional UDP-N-acetylglucosamine pyrophosphorylase / glucosamine-1-phosphate N-acetyltransferase: W5S_4749.
4) N-Acetyl-alpha-D-glucosamine 1-phosphate => UDP-N-acetyl-alpha-D-glucosamine. UTP + N-Acetyl-alpha-D-glucosamine 1-phosphate <=> Diphosphate + UDP-N-acetyl-alpha-D-glucosamine (R00416, EC 2.7.7.23). Catalysed by bifunctional UDP-N-acetylglucosamine pyrophosphorylase / glucosamine-1-phosphate N-acetyltransferase: W5S_4749.
5) UDP-N-acetyl-alpha-D-glucosamine => UDP-N-acetyl-3-(1-carboxyvinyl)-D-glucosamine. Phosphoenolpyruvate + UDP-N-acetyl-alpha-D-glucosamine <=> UDP-N-acetyl-3-(1-carboxyvinyl)-D-glucosamine + Orthophosphate (R00660, EC 2.5.1.7). Catalysed by UDP-N-acetylglucosamine 1-carboxyvinyltransferase: W5S_0308.
6) UDP-N-acetyl-3-(1-carboxyvinyl)-D-glucosamine => UDP-N-acetylmuramate. UDP-N-acetylmuramate + NAD+ <=> UDP-N-acetyl-3-(1-carboxyvinyl)-D-glucosamine + NADH + H+ (R03191, EC 1.3.1.98). Catalysed by UDP-N-acetylmuramate dehydrogenase: W5S_0206. Alternatively: UDP-N-acetylmuramate + NADP+ <=> UDP-N-acetyl-3-(1-carboxyvinyl)-D-glucosamine + NADPH + H+ (R03192, EC 1.3.1.98). Catalysed by UDP-N-acetylmuramate dehydrogenase: W5S_0206.

## ADP-LDmanHep biosynthesis, sedoheptulose-7P => ADP-LDmanHep (module M00064, complete in this genome)
1) Sedoheptulose 7-phosphate <=> D-glycero-beta-D-manno-Heptose 7-phosphate (R05645, EC 5.3.1.28). Catalysed by D-sedoheptulose 7-phosphate isomerase: W5S_3581.
2) D-glycero-beta-D-manno-Heptose 7-phosphate => D-glycero-beta-D-manno-Heptose 1,7-bisphosphate. ATP + D-glycero-beta-D-manno-Heptose 7-phosphate <=> ADP + D-glycero-beta-D-manno-Heptose 1,7-bisphosphate (R05646, EC 2.7.1.167). Catalysed by D-beta-D-heptose 7-phosphate kinase / D-beta-D-heptose 1-phosphate adenosyltransferase: W5S_3700.
3) D-glycero-beta-D-manno-Heptose 1,7-bisphosphate => D-glycero-beta-D-manno-Heptose 1-phosphate. D-glycero-beta-D-manno-Heptose 1,7-bisphosphate + H2O <=> D-glycero-beta-D-manno-Heptose 1-phosphate + Orthophosphate (R05647, EC 3.1.3.82). Catalysed by D-glycero-D-manno-heptose 1,7-bisphosphate phosphatase: W5S_3639.
4) D-glycero-beta-D-manno-Heptose 1-phosphate => ADP-D-glycero-beta-D-manno-heptose. ATP + D-glycero-beta-D-manno-Heptose 1-phosphate <=> Diphosphate + ADP-D-glycero-beta-D-manno-heptose (R05644, EC 2.7.7.70). Catalysed by D-beta-D-heptose 7-phosphate kinase / D-beta-D-heptose 1-phosphate adenosyltransferase: W5S_3700.
5) ADP-D-glycero-beta-D-manno-heptose <=> ADP-L-glycero-beta-D-manno-heptose (R05176, EC 5.1.3.20). Catalysed by ADP-L-glycero-D-manno-heptose 6-epimerase: W5S_4520.

## CMP-KDO biosynthesis, ribulose-5P => CMP-KDO (module M00063, complete in this genome)
1) D-Ribulose 5-phosphate => D-Arabinose 5-phosphate. D-Arabinose 5-phosphate <=> D-Ribulose 5-phosphate (R01530, EC 5.3.1.13). Catalysed by arabinose-5-phosphate isomerase: W5S_0300.
2) D-Arabinose 5-phosphate => 3-Deoxy-D-manno-octulosonate 8-phosphate. 3-Deoxy-D-manno-octulosonate 8-phosphate + Orthophosphate <=> Phosphoenolpyruvate + D-Arabinose 5-phosphate + H2O (R03254, EC 2.5.1.55). Catalysed by 2-dehydro-3-deoxyphosphooctonate aldolase (KDO 8-P synthase): W5S_2383.
3) 3-Deoxy-D-manno-octulosonate 8-phosphate => 3-Deoxy-D-manno-octulosonate. 3-Deoxy-D-manno-octulosonate 8-phosphate + H2O <=> 3-Deoxy-D-manno-octulosonate + Orthophosphate (R03350, EC 3.1.3.45). Catalysed by 3-deoxy-D-manno-octulosonate 8-phosphate phosphatase (KDO 8-P phosphatase): W5S_0299.
4) 3-Deoxy-D-manno-octulosonate => CMP-3-deoxy-D-manno-octulosonate. CTP + 3-Deoxy-D-manno-octulosonate <=> Diphosphate + CMP-3-deoxy-D-manno-octulosonate (R03351, EC 2.7.7.38). Catalysed by 3-deoxy-manno-octulosonate cytidylyltransferase (CMP-KDO synthetase): W5S_1990.

## Und-P-alpha-L-Ara4N biosynthesis, UDP-Glc => UDP-L-Ara4FN => Und-P-alpha-L-Ara4N (module M00761, complete in this genome)
1) UDP-glucose => UDP-glucuronate. UDP-glucose + H2O + 2 NAD+ <=> UDP-glucuronate + 2 NADH + 2 H+ (R00286, EC 1.1.1.22). Catalysed by UDPglucose 6-dehydrogenase: W5S_1255.
2) UDP-glucuronate => UDP-L-Ara4O. UDP-glucuronate + NAD+ <=> UDP-L-Ara4O + CO2 + NADH + H+ (R07658, EC 1.1.1.305). Catalysed by UDP-4-amino-4-deoxy-L-arabinose formyltransferase / UDP-glucuronic acid dehydrogenase (UDP-4-keto-hexauronic acid decarboxylating): W5S_1258.
3) UDP-L-Ara4O => UDP-L-Ara4N. UDP-L-Ara4O + L-Glutamate <=> UDP-L-Ara4N + 2-Oxoglutarate (R07659, EC 2.6.1.87). Catalysed by UDP-4-amino-4-deoxy-L-arabinose-oxoglutarate aminotransferase: W5S_1256.
4) UDP-L-Ara4N => UDP-L-Ara4FN. 10-Formyltetrahydrofolate + UDP-L-Ara4N <=> Tetrahydrofolate + UDP-L-Ara4FN (R07660, EC 2.1.2.13). Catalysed by UDP-4-amino-4-deoxy-L-arabinose formyltransferase / UDP-glucuronic acid dehydrogenase (UDP-4-keto-hexauronic acid decarboxylating): W5S_1258.
5) UDP-L-Ara4FN => Undecaprenyl phosphate alpha-L-Ara4FN. UDP-L-Ara4FN + di-trans,poly-cis-Undecaprenyl phosphate <=> Undecaprenyl phosphate alpha-L-Ara4FN + UDP (R07661, EC 2.4.2.53). Catalysed by undecaprenyl-phosphate 4-deoxy-4-formamido-L-arabinose transferase: W5S_1257.
6) Undecaprenyl phosphate alpha-L-Ara4FN => Undecaprenyl phosphate alpha-L-Ara4N. Undecaprenyl phosphate alpha-L-Ara4FN + H2O <=> Undecaprenyl phosphate alpha-L-Ara4N + Formate (R07662, EC 3.5.1.-). Catalysed by undecaprenyl phosphate-alpha-L-ara4FN deformylase: W5S_1259.

## dTDP-L-Rha biosynthesis, Glc-1P => dTDP-L-Rha (module M00793, complete in this genome)
1) D-Glucose 1-phosphate => dTDP-glucose. dTTP + D-Glucose 1-phosphate <=> Diphosphate + dTDP-glucose (R02328, EC 2.7.7.24). Catalysed by glucose-1-phosphate thymidylyltransferase: W5S_3001.
2) dTDP-glucose => dTDP-4-oxo-6-deoxy-D-glucose. dTDP-glucose <=> dTDP-4-oxo-6-deoxy-D-glucose + H2O (R06513, EC 4.2.1.46). Catalysed by dTDP-glucose 4,6-dehydratase: W5S_4361.
3) dTDP-4-oxo-6-deoxy-D-glucose <=> dTDP-4-dehydro-beta-L-rhamnose (R06514, EC 5.1.3.13). Catalysed by dTDP-4-dehydrorhamnose 3,5-epimerase: W5S_3002.
4) dTDP-4-dehydro-beta-L-rhamnose => dTDP-L-rhamnose. dTDP-L-rhamnose + NADP+ <=> dTDP-4-dehydro-beta-L-rhamnose + NADPH + H+ (R02777, EC 1.1.1.133). Catalysed by dTDP-4-dehydrorhamnose reductase: W5S_3003.

## dTDP-D-Fuc4NAc biosynthesis, Glc-1P => dTDP-D-Fuc4NAc (module M01025, complete in this genome)
1) D-Glucose 1-phosphate => dTDP-glucose. Reaction R02328 (W5S_3001), as in step 1 of module M00793.
2) dTDP-glucose => dTDP-4-oxo-6-deoxy-D-glucose. Reaction R06513 (W5S_4361), as in step 2 of module M00793.
3) dTDP-4-oxo-6-deoxy-D-glucose => dTDP-4-amino-4,6-dideoxy-D-galactose. dTDP-4-amino-4,6-dideoxy-D-galactose + 2-Oxoglutarate <=> dTDP-4-oxo-6-deoxy-D-glucose + L-Glutamate (R04438, EC 2.6.1.59). Catalysed by dTDP-4-amino-4,6-dideoxygalactose transaminase: W5S_4359.
4) dTDP-4-amino-4,6-dideoxy-D-galactose => dTDP-4-acetamido-4,6-dideoxy-alpha-D-galactose. Acetyl-CoA + dTDP-4-amino-4,6-dideoxy-D-galactose <=> CoA + dTDP-4-acetamido-4,6-dideoxy-alpha-D-galactose (R10142, EC 2.3.1.210). Catalysed by dTDP-4-amino-4,6-dideoxy-D-galactose acyltransferase: W5S_4360.

## UDP-Glc biosynthesis, Glc => UDP-Glc (module M00549, complete in this genome)
1) alpha-D-Glucose => alpha-D-Glucose 6-phosphate. ATP + alpha-D-Glucose <=> ADP + alpha-D-Glucose 6-phosphate (R01786, EC 2.7.1.2). Catalysed by glucokinase: W5S_3044.
2) alpha-D-Glucose 6-phosphate => D-Glucose 1-phosphate. D-Glucose 1-phosphate <=> alpha-D-Glucose 6-phosphate (R00959, EC 5.4.2.2). Catalysed by phosphoglucomutase: W5S_3110.
3) D-Glucose 1-phosphate => UDP-glucose. UTP + D-Glucose 1-phosphate <=> Diphosphate + UDP-glucose (R00289, EC 2.7.7.9). Catalysed by UTP--glucose-1-phosphate uridylyltransferase: W5S_2225, W5S_3000.

## UDP-Gal biosynthesis, Gal => UDP-Gal (module M00554, complete in this genome)
1) alpha-D-Galactose => alpha-D-Galactose 1-phosphate. ATP + alpha-D-Galactose <=> ADP + alpha-D-Galactose 1-phosphate (R01092, EC 2.7.1.6). Catalysed by galactokinase: W5S_1232.
2) alpha-D-Galactose 1-phosphate => UDP-alpha-D-galactose. UDP-glucose + alpha-D-Galactose 1-phosphate <=> D-Glucose 1-phosphate + UDP-alpha-D-galactose (R00955, EC 2.7.7.12). Catalysed by UDPglucose--hexose-1-phosphate uridylyltransferase: W5S_1231.

## UDP-ManNAcA biosynthesis, UDP-GlcNAc => UDP-ManNAcA (module M01014, complete in this genome)
1) UDP-N-acetyl-alpha-D-glucosamine <=> UDP-N-acetyl-D-mannosamine (R00420, EC 5.1.3.14). Catalysed by UDP-N-acetylglucosamine 2-epimerase (non-hydrolysing): W5S_4363.
2) UDP-N-acetyl-D-mannosamine => UDP-N-acetyl-D-mannosaminouronate. UDP-N-acetyl-D-mannosamine + 2 NAD+ + H2O <=> UDP-N-acetyl-D-mannosaminouronate + 2 NADH + 2 H+ (R03317, EC 1.1.1.336). Catalysed by UDP-N-acetyl-D-mannosaminuronic acid dehydrogenase: W5S_4362.

## UDP-Galf biosynthesis, UDP-Glc => UDP-Galf (module M01004, complete in this genome)
1) UDP-glucose <=> UDP-alpha-D-galactose (R00291, EC 5.1.3.2). Catalysed by UDP-glucose 4-epimerase: W5S_3056.
2) UDP-alpha-D-galactose <=> UDP-alpha-D-galactofuranose (R00505, EC 5.4.99.9). Catalysed by UDP-galactopyranose mutase: W5S_3004.

## CMP-Pse5Ac7Ac biosynthesis, UDP-GlcNAc => CMP-Pse5Ac7Ac (module M01007, partly present)
1) UDP-N-acetyl-alpha-D-glucosamine => UDP-2-acetamido-2,6-dideoxy-beta-L-arabino-hexos-4-ulose. UDP-N-acetyl-alpha-D-glucosamine <=> UDP-2-acetamido-2,6-dideoxy-beta-L-arabino-hexos-4-ulose + H2O (R09697, EC 4.2.1.115). Catalysed by UDP-N-acetylglucosamine 4,6-dehydratase: W5S_3021.
2) UDP-2-acetamido-2,6-dideoxy-beta-L-arabino-hexos-4-ulose => UDP-4-amino-4,6-dideoxy-N-acetyl-beta-L-altrosamine. Reaction R09825. No gene is listed for this step.
3) UDP-4-amino-4,6-dideoxy-N-acetyl-beta-L-altrosamine => UDP-2,4-bis(acetamido)-2,4,6-trideoxy-beta-L-altropyranose. Reaction R09842. No gene is listed for this step.
4) UDP-2,4-bis(acetamido)-2,4,6-trideoxy-beta-L-altropyranose => 2,4-Bis(acetamido)-2,4,6-trideoxy-beta-L-altropyranose. UDP-2,4-bis(acetamido)-2,4,6-trideoxy-beta-L-altropyranose + H2O <=> 2,4-Bis(acetamido)-2,4,6-trideoxy-beta-L-altropyranose + UDP (R09834, EC 3.6.1.57). Catalysed by UDP-2,4-diacetamido-2,4,6-trideoxy-beta-L-altropyranose hydrolase: W5S_3017.
5) 2,4-Bis(acetamido)-2,4,6-trideoxy-beta-L-altropyranose => Pseudaminic acid. Reaction R09841. No gene is listed for this step.
6) Pseudaminic acid => CMP-pseudaminic acid. Pseudaminic acid + CTP <=> CMP-pseudaminic acid + Diphosphate (R09843, EC 2.7.7.81). Catalysed by pseudaminic acid cytidylyltransferase: W5S_3018.

## GDP-DDmanHep biosynthesis, sedoheptulose-7P => GDP-DDmanHep (module M01028, partly present)
1) Sedoheptulose 7-phosphate <=> D-glycero-alpha-D-manno-Heptose 7-phosphate (R09769, EC 5.3.1.28). Catalysed by D-sedoheptulose 7-phosphate isomerase: W5S_3581.
2) D-glycero-alpha-D-manno-Heptose 7-phosphate => D-glycero-alpha-D-manno-Heptose 1,7-bisphosphate. Reaction R09770. No gene is listed for this step.
3) D-glycero-alpha-D-manno-Heptose 1,7-bisphosphate => D-glycero-alpha-D-manno-Heptose 1-phosphate. D-glycero-alpha-D-manno-Heptose 1,7-bisphosphate + H2O <=> D-glycero-alpha-D-manno-Heptose 1-phosphate + Orthophosphate (R09771, EC 3.1.3.83). Catalysed by D-glycero-D-manno-heptose 1,7-bisphosphate phosphatase: W5S_3639.
4) D-glycero-alpha-D-manno-Heptose 1-phosphate => GDP-D-glycero-alpha-D-manno-heptose. Reaction R09772. No gene is listed for this step.

## Further reactions
D-Fructose 6-phosphate <=> D-Mannose 6-phosphate. D-Mannose 6-phosphate <=> D-Fructose 6-phosphate (R00772, EC 5.3.1.8). Catalysed by mannose-6-phosphate isomerase: W5S_2284.
1,6-Anhydro-N-acetyl-beta-muramate => N-Acetylmuramic acid 6-phosphate. ATP + 1,6-Anhydro-N-acetyl-beta-muramate + H2O <=> ADP + N-Acetylmuramic acid 6-phosphate (R12755, EC 2.7.1.170). Catalysed by anhydro-N-acetylmuramic acid kinase: W5S_2635.
N-Acetyl-D-glucosamine => N-Acetyl-D-glucosamine 6-phosphate. ATP + N-Acetyl-D-glucosamine <=> ADP + N-Acetyl-D-glucosamine 6-phosphate (R01201, EC 2.7.1.59). Catalysed by N-acetylglucosamine kinase: W5S_2762.
D-Glucose 1-phosphate => ADP-glucose. ATP + D-Glucose 1-phosphate <=> Diphosphate + ADP-glucose (R00948, EC 2.7.7.27). Catalysed by glucose-1-phosphate adenylyltransferase: W5S_4292.
alpha-D-Glucose 6-phosphate <=> D-Fructose 6-phosphate (R13199, EC 5.3.1.9). Catalysed by glucose-6-phosphate isomerase: W5S_4102.
UDP-L-arabinose <=> UDP-L-arabinofuranose (R09009, EC 5.4.99.9). Catalysed by UDP-galactopyranose mutase: W5S_3004.
D-Fructose => D-Fructose 6-phosphate. ATP + D-Fructose <=> ADP + D-Fructose 6-phosphate (R00760, EC 2.7.1.4). Catalysed by fructokinase: W5S_0405, W5S_3301.

## Modules complete in this genome
CMP-KDO biosynthesis, ribulose-5P => CMP-KDO (M00063)
ADP-LDmanHep biosynthesis, sedoheptulose-7P => ADP-LDmanHep (M00064)
UDP-Glc biosynthesis, Glc => UDP-Glc (M00549)
Und-P-alpha-L-Ara4N biosynthesis, UDP-Glc => UDP-L-Ara4FN => Und-P-alpha-L-Ara4N (M00761)
UDP-Gal biosynthesis, Gal => UDP-Gal (M00554)
dTDP-L-Rha biosynthesis, Glc-1P => dTDP-L-Rha (M00793)
UDP-GlcNAc biosynthesis, prokaryotes, Fru-6P => UDP-GlcNAc (M00909)
UDP-MurNAc biosynthesis, Fru-6P => UDP-MurNAc (M00995)
UDP-ManNAcA biosynthesis, UDP-GlcNAc => UDP-ManNAcA (M01014)
UDP-Galf biosynthesis, UDP-Glc => UDP-Galf (M01004)
dTDP-D-Fuc4NAc biosynthesis, Glc-1P => dTDP-D-Fuc4NAc (M01025)
